One subsystem of 2016_01_12_model (marichards/methanococcus), a genome-scale metabolic model of an organism or community that the file does not name: 4 reactions and 1 gene.

- trdrd + ATP → trdox + H2O + dATP in the cytosol. Ribonucleotide reductase: ATP (EC 1.17.4.2), encoded by mmp0227.
- trdrd + UTP → trdox + H2O + dUTP in the cytosol. Ribonucleotide reductase: UTP (EC 1.17.4.2), encoded by mmp0227.
- trdrd + GTP → trdox + H2O + dGTP in the cytosol. Ribonucleotide reductase: GTP (EC 1.17.4.2), encoded by mmp0227.
- trdrd + CTP → trdox + H2O + dCTP in the cytosol. Ribonucleotide reductase: CTP (EC 1.17.4.2), encoded by mmp0227.

Subsystem: Ribonucleotide Reduction